One subsystem of Cucumber (AsaLap/PlantGEMs), a genome-scale metabolic model of an organism or community that the file does not name: 4 reactions and 11 genes.

- p-Coumaroyl-CoA + NADPH -> 4-Hydroxycinnamyl aldehyde + CoA_c + NADP+ in the cytosol. 4-Hydroxycinnamyl aldehyde:NADP+ oxidoreductase (CoA-cinnamoylating) (EC 1.2.1.44), encoded by CsGy7G018410.1 or CsGy3G028200.1 or CsGy3G028190.1 or CsGy3G028210.1 or CsGy3G028220.1.
- Feruloyl-CoA + NADPH + H+_c -> Coniferyl aldehyde + CoA_c + NADP+ in the cytosol. Coniferyl aldehyde:NADP+ oxidoreductase (CoA-cinnamoylating) (EC 1.2.1.44), encoded by CsGy7G018410.1 or CsGy3G028200.1 or CsGy3G028190.1 or CsGy3G028210.1 or CsGy3G028220.1.
- Ferulate + NADPH + H+_c + Oxygen_c -> 5-Hydroxyferulate + NADP+ + H2O_c in the cytosol. ferulate-5-hydroxylase (EC 1.14.-.-, 1.14.13.-), encoded by CsGy3G035130.1 or CsGy3G035130.1 or CsGy4G005940.1 or CsGy4G004880.1 or CsGy6G031100.1 or CsGy7G000280.1 or CsGy6G031100.1 or CsGy7G000280.1 or CsGy3G017310.1.
- Sinapoyl-CoA + NADPH -> Sinapoyl aldehyde + CoA_c + NADP+ in the cytosol. 2-Aminomuconate aminohydrolase (EC 1.2.1.44), encoded by CsGy7G018410.1 or CsGy3G028200.1 or CsGy3G028190.1 or CsGy3G028210.1 or CsGy3G028220.1.

Subsystem: Coumarine and phenylpropanoid biosynthesis (Lignin subunit